Reactions with no subsystem in an organism or community that the file does not name (part 405 of 494)
Subsystem of ME_matrix_GlcAer_WT (opencobra/cobratoolbox), a genome-scale metabolic model of an organism or community that the file does not name. It holds 61636 reactions.

- GTP C10H12N5O14P3 + 2 H2O + tl_term_b0684_1_rib_cplx -> EF-G.GDP + EF-Tu.GDP + RF1_mono_inact + RF3_mono.GDP_inact + Rrf_mono_inact + ala2_tRNA + b0684 [aa] + b0684_mRNA_2 + GDP C10H12N5O11P2 + 3 H+ + 3 Phosphate + rib_70. tl_term_b0684_1_rib2, no gene assigned.
- 5 RF1_mono + 5 RF3_mono.GDP + 5 Rrf_mono + rib_70_elo2_b0684_5_cplx <-> tl_term_b0684_5_rib_cplx. tl_term_b0684_5_rib1, no gene assigned.
- 5 GTP C10H12N5O14P3 + 10 H2O + tl_term_b0684_5_rib_cplx -> 5 EF-G.GDP + 5 EF-Tu.GDP + 5 RF1_mono_inact + 5 RF3_mono.GDP_inact + 5 Rrf_mono_inact + 5 ala2_tRNA + 5 b0684 [aa] + b0684_mRNA_2 + 5 GDP C10H12N5O11P2 + 15 H+ + 15 Phosphate + 5 rib_70. tl_term_b0684_5_rib2, no gene assigned.
- 10 RF1_mono + 10 RF3_mono.GDP + 10 Rrf_mono + rib_70_elo2_b0687_10_cplx <-> tl_term_b0687_10_rib_cplx. tl_term_b0687_10_rib1, no gene assigned.
- 10 GTP C10H12N5O14P3 + 20 H2O + tl_term_b0687_10_rib_cplx -> 10 EF-G.GDP + 10 EF-Tu.GDP + 10 RF1_mono_inact + 10 RF3_mono.GDP_inact + 10 Rrf_mono_inact + 10 b0687 [aa] + b0687_mRNA_2 + 10 GDP C10H12N5O11P2 + 30 H+ + 10 ile1_tRNA + 30 Phosphate + 10 rib_70. tl_term_b0687_10_rib2, no gene assigned.
- b0687_mRNA_2 -> b0687_mRNA_1 + b0687_min_slack + b0687_max_slack. b0687_CONV2, no gene assigned.
- 10 RF2_mono + 10 RF3_mono.GDP + 10 Rrf_mono + rib_70_elo2_b0687_10_cplx <-> tl_term_b0687_10_rib_cplx2. tl_term_b0687_10_rib_RF2_1, no gene assigned.
- 10 GTP C10H12N5O14P3 + 20 H2O + tl_term_b0687_10_rib_cplx2 -> 10 EF-G.GDP + 10 EF-Tu.GDP + 10 RF2_mono_inact + 10 RF3_mono.GDP_inact + 10 Rrf_mono_inact + 10 b0687 [aa] + b0687_mRNA_2 + 10 GDP C10H12N5O11P2 + 30 H+ + 10 ile1_tRNA + 30 Phosphate + 10 rib_70. tl_term_b0687_10_rib_RF2_2, no gene assigned.
- RF1_mono + RF3_mono.GDP + Rrf_mono + rib_70_elo2_b0687_1_cplx <-> tl_term_b0687_1_rib_cplx. tl_term_b0687_1_rib1, no gene assigned.
- GTP C10H12N5O14P3 + 2 H2O + tl_term_b0687_1_rib_cplx -> EF-G.GDP + EF-Tu.GDP + RF1_mono_inact + RF3_mono.GDP_inact + Rrf_mono_inact + b0687 [aa] + b0687_mRNA_2 + GDP C10H12N5O11P2 + 3 H+ + ile1_tRNA + 3 Phosphate + rib_70. tl_term_b0687_1_rib2, no gene assigned.
- RF2_mono + RF3_mono.GDP + Rrf_mono + rib_70_elo2_b0687_1_cplx <-> tl_term_b0687_1_rib_cplx2. tl_term_b0687_1_rib_RF2_1, no gene assigned.
- GTP C10H12N5O14P3 + 2 H2O + tl_term_b0687_1_rib_cplx2 -> EF-G.GDP + EF-Tu.GDP + RF2_mono_inact + RF3_mono.GDP_inact + Rrf_mono_inact + b0687 [aa] + b0687_mRNA_2 + GDP C10H12N5O11P2 + 3 H+ + ile1_tRNA + 3 Phosphate + rib_70. tl_term_b0687_1_rib_RF2_2, no gene assigned.
- 5 RF1_mono + 5 RF3_mono.GDP + 5 Rrf_mono + rib_70_elo2_b0687_5_cplx <-> tl_term_b0687_5_rib_cplx. tl_term_b0687_5_rib1, no gene assigned.
- 5 GTP C10H12N5O14P3 + 10 H2O + tl_term_b0687_5_rib_cplx -> 5 EF-G.GDP + 5 EF-Tu.GDP + 5 RF1_mono_inact + 5 RF3_mono.GDP_inact + 5 Rrf_mono_inact + 5 b0687 [aa] + b0687_mRNA_2 + 5 GDP C10H12N5O11P2 + 15 H+ + 5 ile1_tRNA + 15 Phosphate + 5 rib_70. tl_term_b0687_5_rib2, no gene assigned.
- 5 RF2_mono + 5 RF3_mono.GDP + 5 Rrf_mono + rib_70_elo2_b0687_5_cplx <-> tl_term_b0687_5_rib_cplx2. tl_term_b0687_5_rib_RF2_1, no gene assigned.
- 5 GTP C10H12N5O14P3 + 10 H2O + tl_term_b0687_5_rib_cplx2 -> 5 EF-G.GDP + 5 EF-Tu.GDP + 5 RF2_mono_inact + 5 RF3_mono.GDP_inact + 5 Rrf_mono_inact + 5 b0687 [aa] + b0687_mRNA_2 + 5 GDP C10H12N5O11P2 + 15 H+ + 5 ile1_tRNA + 15 Phosphate + 5 rib_70. tl_term_b0687_5_rib_RF2_2, no gene assigned.
- 16 RF1_mono + 16 RF3_mono.GDP + 16 Rrf_mono + rib_70_elo2_b0688_16_cplx <-> tl_term_b0688_16_rib_cplx. tl_term_b0688_16_rib1, no gene assigned.
- 16 GTP C10H12N5O14P3 + 32 H2O + tl_term_b0688_16_rib_cplx -> 16 EF-G.GDP + 16 EF-Tu.GDP + 16 RF1_mono_inact + 16 RF3_mono.GDP_inact + 16 Rrf_mono_inact + 16 ala1_tRNA + 16 b0688 [aa] + b0688_mRNA_2 + 16 GDP C10H12N5O11P2 + 48 H+ + 48 Phosphate + 16 rib_70. tl_term_b0688_16_rib2, no gene assigned.
- b0688_mRNA_2 -> b0688_mRNA_1 + b0688_min_slack + b0688_max_slack. b0688_CONV2, no gene assigned.
- 16 RF2_mono + 16 RF3_mono.GDP + 16 Rrf_mono + rib_70_elo2_b0688_16_cplx <-> tl_term_b0688_16_rib_cplx2. tl_term_b0688_16_rib_RF2_1, no gene assigned.
- 16 GTP C10H12N5O14P3 + 32 H2O + tl_term_b0688_16_rib_cplx2 -> 16 EF-G.GDP + 16 EF-Tu.GDP + 16 RF2_mono_inact + 16 RF3_mono.GDP_inact + 16 Rrf_mono_inact + 16 ala1_tRNA + 16 b0688 [aa] + b0688_mRNA_2 + 16 GDP C10H12N5O11P2 + 48 H+ + 48 Phosphate + 16 rib_70. tl_term_b0688_16_rib_RF2_2, no gene assigned.
- RF1_mono + RF3_mono.GDP + Rrf_mono + rib_70_elo2_b0688_1_cplx <-> tl_term_b0688_1_rib_cplx. tl_term_b0688_1_rib1, no gene assigned.
- GTP C10H12N5O14P3 + 2 H2O + tl_term_b0688_1_rib_cplx -> EF-G.GDP + EF-Tu.GDP + RF1_mono_inact + RF3_mono.GDP_inact + Rrf_mono_inact + ala1_tRNA + b0688 [aa] + b0688_mRNA_2 + GDP C10H12N5O11P2 + 3 H+ + 3 Phosphate + rib_70. tl_term_b0688_1_rib2, no gene assigned.
- RF2_mono + RF3_mono.GDP + Rrf_mono + rib_70_elo2_b0688_1_cplx <-> tl_term_b0688_1_rib_cplx2. tl_term_b0688_1_rib_RF2_1, no gene assigned.
- GTP C10H12N5O14P3 + 2 H2O + tl_term_b0688_1_rib_cplx2 -> EF-G.GDP + EF-Tu.GDP + RF2_mono_inact + RF3_mono.GDP_inact + Rrf_mono_inact + ala1_tRNA + b0688 [aa] + b0688_mRNA_2 + GDP C10H12N5O11P2 + 3 H+ + 3 Phosphate + rib_70. tl_term_b0688_1_rib_RF2_2, no gene assigned.
- 32 RF1_mono + 32 RF3_mono.GDP + 32 Rrf_mono + rib_70_elo2_b0688_32_cplx <-> tl_term_b0688_32_rib_cplx. tl_term_b0688_32_rib1, no gene assigned.
- 32 GTP C10H12N5O14P3 + 64 H2O + tl_term_b0688_32_rib_cplx -> 32 EF-G.GDP + 32 EF-Tu.GDP + 32 RF1_mono_inact + 32 RF3_mono.GDP_inact + 32 Rrf_mono_inact + 32 ala1_tRNA + 32 b0688 [aa] + b0688_mRNA_2 + 32 GDP C10H12N5O11P2 + 96 H+ + 96 Phosphate + 32 rib_70. tl_term_b0688_32_rib2, no gene assigned.
- 32 RF2_mono + 32 RF3_mono.GDP + 32 Rrf_mono + rib_70_elo2_b0688_32_cplx <-> tl_term_b0688_32_rib_cplx2. tl_term_b0688_32_rib_RF2_1, no gene assigned.
- 32 GTP C10H12N5O14P3 + 64 H2O + tl_term_b0688_32_rib_cplx2 -> 32 EF-G.GDP + 32 EF-Tu.GDP + 32 RF2_mono_inact + 32 RF3_mono.GDP_inact + 32 Rrf_mono_inact + 32 ala1_tRNA + 32 b0688 [aa] + b0688_mRNA_2 + 32 GDP C10H12N5O11P2 + 96 H+ + 96 Phosphate + 32 rib_70. tl_term_b0688_32_rib_RF2_2, no gene assigned.
- 12 RF1_mono + 12 RF3_mono.GDP + 12 Rrf_mono + rib_70_elo2_b0692_12_cplx <-> tl_term_b0692_12_rib_cplx. tl_term_b0692_12_rib1, no gene assigned.
- 12 GTP C10H12N5O14P3 + 24 H2O + tl_term_b0692_12_rib_cplx -> 12 EF-G.GDP + 12 EF-Tu.GDP + 12 RF1_mono_inact + 12 RF3_mono.GDP_inact + 12 Rrf_mono_inact + 12 b0692 [aa] + b0692_mRNA_2 + 12 GDP C10H12N5O11P2 + 12 gly1_tRNA + 36 H+ + 36 Phosphate + 12 rib_70. tl_term_b0692_12_rib2, no gene assigned.
- b0692_mRNA_2 -> b0692_mRNA_1 + b0692_min_slack + b0692_max_slack. b0692_CONV2, no gene assigned.
- 12 RF2_mono + 12 RF3_mono.GDP + 12 Rrf_mono + rib_70_elo2_b0692_12_cplx <-> tl_term_b0692_12_rib_cplx2. tl_term_b0692_12_rib_RF2_1, no gene assigned.
- 12 GTP C10H12N5O14P3 + 24 H2O + tl_term_b0692_12_rib_cplx2 -> 12 EF-G.GDP + 12 EF-Tu.GDP + 12 RF2_mono_inact + 12 RF3_mono.GDP_inact + 12 Rrf_mono_inact + 12 b0692 [aa] + b0692_mRNA_2 + 12 GDP C10H12N5O11P2 + 12 gly1_tRNA + 36 H+ + 36 Phosphate + 12 rib_70. tl_term_b0692_12_rib_RF2_2, no gene assigned.
- RF1_mono + RF3_mono.GDP + Rrf_mono + rib_70_elo2_b0692_1_cplx <-> tl_term_b0692_1_rib_cplx. tl_term_b0692_1_rib1, no gene assigned.
- GTP C10H12N5O14P3 + 2 H2O + tl_term_b0692_1_rib_cplx -> EF-G.GDP + EF-Tu.GDP + RF1_mono_inact + RF3_mono.GDP_inact + Rrf_mono_inact + b0692 [aa] + b0692_mRNA_2 + GDP C10H12N5O11P2 + gly1_tRNA + 3 H+ + 3 Phosphate + rib_70. tl_term_b0692_1_rib2, no gene assigned.
- RF2_mono + RF3_mono.GDP + Rrf_mono + rib_70_elo2_b0692_1_cplx <-> tl_term_b0692_1_rib_cplx2. tl_term_b0692_1_rib_RF2_1, no gene assigned.
- GTP C10H12N5O14P3 + 2 H2O + tl_term_b0692_1_rib_cplx2 -> EF-G.GDP + EF-Tu.GDP + RF2_mono_inact + RF3_mono.GDP_inact + Rrf_mono_inact + b0692 [aa] + b0692_mRNA_2 + GDP C10H12N5O11P2 + gly1_tRNA + 3 H+ + 3 Phosphate + rib_70. tl_term_b0692_1_rib_RF2_2, no gene assigned.
- 25 RF1_mono + 25 RF3_mono.GDP + 25 Rrf_mono + rib_70_elo2_b0692_25_cplx <-> tl_term_b0692_25_rib_cplx. tl_term_b0692_25_rib1, no gene assigned.
- 25 GTP C10H12N5O14P3 + 50 H2O + tl_term_b0692_25_rib_cplx -> 25 EF-G.GDP + 25 EF-Tu.GDP + 25 RF1_mono_inact + 25 RF3_mono.GDP_inact + 25 Rrf_mono_inact + 25 b0692 [aa] + b0692_mRNA_2 + 25 GDP C10H12N5O11P2 + 25 gly1_tRNA + 75 H+ + 75 Phosphate + 25 rib_70. tl_term_b0692_25_rib2, no gene assigned.
- 25 RF2_mono + 25 RF3_mono.GDP + 25 Rrf_mono + rib_70_elo2_b0692_25_cplx <-> tl_term_b0692_25_rib_cplx2. tl_term_b0692_25_rib_RF2_1, no gene assigned.
- 25 GTP C10H12N5O14P3 + 50 H2O + tl_term_b0692_25_rib_cplx2 -> 25 EF-G.GDP + 25 EF-Tu.GDP + 25 RF2_mono_inact + 25 RF3_mono.GDP_inact + 25 Rrf_mono_inact + 25 b0692 [aa] + b0692_mRNA_2 + 25 GDP C10H12N5O11P2 + 25 gly1_tRNA + 75 H+ + 75 Phosphate + 25 rib_70. tl_term_b0692_25_rib_RF2_2, no gene assigned.
- RF1_mono + RF3_mono.GDP + Rrf_mono + rib_70_elo2_b0693_1_cplx <-> tl_term_b0693_1_rib_cplx. tl_term_b0693_1_rib1, no gene assigned.
- GTP C10H12N5O14P3 + 2 H2O + tl_term_b0693_1_rib_cplx -> EF-G.GDP + EF-Tu.GDP + RF1_mono_inact + RF3_mono.GDP_inact + Rrf_mono_inact + b0693 [aa] + b0693_mRNA_2 + GDP C10H12N5O11P2 + 3 H+ + leuZ_tRNA + 3 Phosphate + rib_70. tl_term_b0693_1_rib2, no gene assigned.
- b0693_mRNA_2 -> b0693_mRNA_1 + b0693_min_slack + b0693_max_slack. b0693_CONV2, no gene assigned.
- 21 RF1_mono + 21 RF3_mono.GDP + 21 Rrf_mono + rib_70_elo2_b0693_21_cplx <-> tl_term_b0693_21_rib_cplx. tl_term_b0693_21_rib1, no gene assigned.
- 21 GTP C10H12N5O14P3 + 42 H2O + tl_term_b0693_21_rib_cplx -> 21 EF-G.GDP + 21 EF-Tu.GDP + 21 RF1_mono_inact + 21 RF3_mono.GDP_inact + 21 Rrf_mono_inact + 21 b0693 [aa] + b0693_mRNA_2 + 21 GDP C10H12N5O11P2 + 63 H+ + 21 leuZ_tRNA + 63 Phosphate + 21 rib_70. tl_term_b0693_21_rib2, no gene assigned.
- 43 RF1_mono + 43 RF3_mono.GDP + 43 Rrf_mono + rib_70_elo2_b0693_43_cplx <-> tl_term_b0693_43_rib_cplx. tl_term_b0693_43_rib1, no gene assigned.
- 43 GTP C10H12N5O14P3 + 86 H2O + tl_term_b0693_43_rib_cplx -> 43 EF-G.GDP + 43 EF-Tu.GDP + 43 RF1_mono_inact + 43 RF3_mono.GDP_inact + 43 Rrf_mono_inact + 43 b0693 [aa] + b0693_mRNA_2 + 43 GDP C10H12N5O11P2 + 129 H+ + 43 leuZ_tRNA + 129 Phosphate + 43 rib_70. tl_term_b0693_43_rib2, no gene assigned.
- 11 RF1_mono + 11 RF3_mono.GDP + 11 Rrf_mono + rib_70_elo2_b0696_11_cplx <-> tl_term_b0696_11_rib_cplx. tl_term_b0696_11_rib1, no gene assigned.
- 11 GTP C10H12N5O14P3 + 22 H2O + tl_term_b0696_11_rib_cplx -> 11 EF-G.GDP + 11 EF-Tu.GDP + 11 RF1_mono_inact + 11 RF3_mono.GDP_inact + 11 Rrf_mono_inact + 11 b0696 [aa] + b0696_mRNA_2 + 11 GDP C10H12N5O11P2 + 11 glu1_tRNA + 33 H+ + 33 Phosphate + 11 rib_70. tl_term_b0696_11_rib2, no gene assigned.
- b0696_mRNA_2 -> b0696_mRNA_1 + b0696_min_slack + b0696_max_slack. b0696_CONV2, no gene assigned.
- 11 RF2_mono + 11 RF3_mono.GDP + 11 Rrf_mono + rib_70_elo2_b0696_11_cplx <-> tl_term_b0696_11_rib_cplx2. tl_term_b0696_11_rib_RF2_1, no gene assigned.
- 11 GTP C10H12N5O14P3 + 22 H2O + tl_term_b0696_11_rib_cplx2 -> 11 EF-G.GDP + 11 EF-Tu.GDP + 11 RF2_mono_inact + 11 RF3_mono.GDP_inact + 11 Rrf_mono_inact + 11 b0696 [aa] + b0696_mRNA_2 + 11 GDP C10H12N5O11P2 + 11 glu1_tRNA + 33 H+ + 33 Phosphate + 11 rib_70. tl_term_b0696_11_rib_RF2_2, no gene assigned.
- RF1_mono + RF3_mono.GDP + Rrf_mono + rib_70_elo2_b0696_1_cplx <-> tl_term_b0696_1_rib_cplx. tl_term_b0696_1_rib1, no gene assigned.
- GTP C10H12N5O14P3 + 2 H2O + tl_term_b0696_1_rib_cplx -> EF-G.GDP + EF-Tu.GDP + RF1_mono_inact + RF3_mono.GDP_inact + Rrf_mono_inact + b0696 [aa] + b0696_mRNA_2 + GDP C10H12N5O11P2 + glu1_tRNA + 3 H+ + 3 Phosphate + rib_70. tl_term_b0696_1_rib2, no gene assigned.
- RF2_mono + RF3_mono.GDP + Rrf_mono + rib_70_elo2_b0696_1_cplx <-> tl_term_b0696_1_rib_cplx2. tl_term_b0696_1_rib_RF2_1, no gene assigned.
- GTP C10H12N5O14P3 + 2 H2O + tl_term_b0696_1_rib_cplx2 -> EF-G.GDP + EF-Tu.GDP + RF2_mono_inact + RF3_mono.GDP_inact + Rrf_mono_inact + b0696 [aa] + b0696_mRNA_2 + GDP C10H12N5O11P2 + glu1_tRNA + 3 H+ + 3 Phosphate + rib_70. tl_term_b0696_1_rib_RF2_2, no gene assigned.
- 5 RF1_mono + 5 RF3_mono.GDP + 5 Rrf_mono + rib_70_elo2_b0696_5_cplx <-> tl_term_b0696_5_rib_cplx. tl_term_b0696_5_rib1, no gene assigned.
- 5 GTP C10H12N5O14P3 + 10 H2O + tl_term_b0696_5_rib_cplx -> 5 EF-G.GDP + 5 EF-Tu.GDP + 5 RF1_mono_inact + 5 RF3_mono.GDP_inact + 5 Rrf_mono_inact + 5 b0696 [aa] + b0696_mRNA_2 + 5 GDP C10H12N5O11P2 + 5 glu1_tRNA + 15 H+ + 15 Phosphate + 5 rib_70. tl_term_b0696_5_rib2, no gene assigned.
- 5 RF2_mono + 5 RF3_mono.GDP + 5 Rrf_mono + rib_70_elo2_b0696_5_cplx <-> tl_term_b0696_5_rib_cplx2. tl_term_b0696_5_rib_RF2_1, no gene assigned.
- 5 GTP C10H12N5O14P3 + 10 H2O + tl_term_b0696_5_rib_cplx2 -> 5 EF-G.GDP + 5 EF-Tu.GDP + 5 RF2_mono_inact + 5 RF3_mono.GDP_inact + 5 Rrf_mono_inact + 5 b0696 [aa] + b0696_mRNA_2 + 5 GDP C10H12N5O11P2 + 5 glu1_tRNA + 15 H+ + 15 Phosphate + 5 rib_70. tl_term_b0696_5_rib_RF2_2, no gene assigned.
- RF1_mono + RF3_mono.GDP + Rrf_mono + rib_70_elo2_b0697_1_cplx <-> tl_term_b0697_1_rib_cplx. tl_term_b0697_1_rib1, no gene assigned.
- GTP C10H12N5O14P3 + 2 H2O + tl_term_b0697_1_rib_cplx -> EF-G.GDP + EF-Tu.GDP + RF1_mono_inact + RF3_mono.GDP_inact + Rrf_mono_inact + b0697 [aa] + b0697_mRNA_2 + GDP C10H12N5O11P2 + 3 H+ + 3 Phosphate + rib_70 + val1_tRNA. tl_term_b0697_1_rib2, no gene assigned.
- b0697_mRNA_2 -> b0697_mRNA_1 + b0697_min_slack + b0697_max_slack. b0697_CONV2, no gene assigned.
- 20 RF1_mono + 20 RF3_mono.GDP + 20 Rrf_mono + rib_70_elo2_b0697_20_cplx <-> tl_term_b0697_20_rib_cplx. tl_term_b0697_20_rib1, no gene assigned.
- 20 GTP C10H12N5O14P3 + 40 H2O + tl_term_b0697_20_rib_cplx -> 20 EF-G.GDP + 20 EF-Tu.GDP + 20 RF1_mono_inact + 20 RF3_mono.GDP_inact + 20 Rrf_mono_inact + 20 b0697 [aa] + b0697_mRNA_2 + 20 GDP C10H12N5O11P2 + 60 H+ + 60 Phosphate + 20 rib_70 + 20 val1_tRNA. tl_term_b0697_20_rib2, no gene assigned.
- 40 RF1_mono + 40 RF3_mono.GDP + 40 Rrf_mono + rib_70_elo2_b0697_40_cplx <-> tl_term_b0697_40_rib_cplx. tl_term_b0697_40_rib1, no gene assigned.
- 40 GTP C10H12N5O14P3 + 80 H2O + tl_term_b0697_40_rib_cplx -> 40 EF-G.GDP + 40 EF-Tu.GDP + 40 RF1_mono_inact + 40 RF3_mono.GDP_inact + 40 Rrf_mono_inact + 40 b0697 [aa] + b0697_mRNA_2 + 40 GDP C10H12N5O11P2 + 120 H+ + 120 Phosphate + 40 rib_70 + 40 val1_tRNA. tl_term_b0697_40_rib2, no gene assigned.
- 16 RF1_mono + 16 RF3_mono.GDP + 16 Rrf_mono + rib_70_elo2_b0698_16_cplx <-> tl_term_b0698_16_rib_cplx. tl_term_b0698_16_rib1, no gene assigned.
- 16 GTP C10H12N5O14P3 + 32 H2O + tl_term_b0698_16_rib_cplx -> 16 EF-G.GDP + 16 EF-Tu.GDP + 16 RF1_mono_inact + 16 RF3_mono.GDP_inact + 16 Rrf_mono_inact + 16 b0698 [aa] + b0698_mRNA_2 + 16 GDP C10H12N5O11P2 + 48 H+ + 48 Phosphate + 16 rib_70 + 16 ser1_tRNA. tl_term_b0698_16_rib2, no gene assigned.
- b0698_mRNA_2 -> b0698_mRNA_1 + b0698_min_slack + b0698_max_slack. b0698_CONV2, no gene assigned.
- RF1_mono + RF3_mono.GDP + Rrf_mono + rib_70_elo2_b0698_1_cplx <-> tl_term_b0698_1_rib_cplx. tl_term_b0698_1_rib1, no gene assigned.
- GTP C10H12N5O14P3 + 2 H2O + tl_term_b0698_1_rib_cplx -> EF-G.GDP + EF-Tu.GDP + RF1_mono_inact + RF3_mono.GDP_inact + Rrf_mono_inact + b0698 [aa] + b0698_mRNA_2 + GDP C10H12N5O11P2 + 3 H+ + 3 Phosphate + rib_70 + ser1_tRNA. tl_term_b0698_1_rib2, no gene assigned.
- 32 RF1_mono + 32 RF3_mono.GDP + 32 Rrf_mono + rib_70_elo2_b0698_32_cplx <-> tl_term_b0698_32_rib_cplx. tl_term_b0698_32_rib1, no gene assigned.
- 32 GTP C10H12N5O14P3 + 64 H2O + tl_term_b0698_32_rib_cplx -> 32 EF-G.GDP + 32 EF-Tu.GDP + 32 RF1_mono_inact + 32 RF3_mono.GDP_inact + 32 Rrf_mono_inact + 32 b0698 [aa] + b0698_mRNA_2 + 32 GDP C10H12N5O11P2 + 96 H+ + 96 Phosphate + 32 rib_70 + 32 ser1_tRNA. tl_term_b0698_32_rib2, no gene assigned.
- 12 RF1_mono + 12 RF3_mono.GDP + 12 Rrf_mono + rib_70_elo2_b0720_12_cplx <-> tl_term_b0720_12_rib_cplx. tl_term_b0720_12_rib1, no gene assigned.
- 12 GTP C10H12N5O14P3 + 24 H2O + tl_term_b0720_12_rib_cplx -> 12 EF-G.GDP + 12 EF-Tu.GDP + 12 RF1_mono_inact + 12 RF3_mono.GDP_inact + 12 Rrf_mono_inact + 12 arg1_tRNA + 12 b0720 [aa] + b0720_mRNA_2 + 12 GDP C10H12N5O11P2 + 36 H+ + 36 Phosphate + 12 rib_70. tl_term_b0720_12_rib2, no gene assigned.
- b0720_mRNA_2 -> b0720_mRNA_1 + b0720_min_slack + b0720_max_slack. b0720_CONV2, no gene assigned.
- 12 RF2_mono + 12 RF3_mono.GDP + 12 Rrf_mono + rib_70_elo2_b0720_12_cplx <-> tl_term_b0720_12_rib_cplx2. tl_term_b0720_12_rib_RF2_1, no gene assigned.
- 12 GTP C10H12N5O14P3 + 24 H2O + tl_term_b0720_12_rib_cplx2 -> 12 EF-G.GDP + 12 EF-Tu.GDP + 12 RF2_mono_inact + 12 RF3_mono.GDP_inact + 12 Rrf_mono_inact + 12 arg1_tRNA + 12 b0720 [aa] + b0720_mRNA_2 + 12 GDP C10H12N5O11P2 + 36 H+ + 36 Phosphate + 12 rib_70. tl_term_b0720_12_rib_RF2_2, no gene assigned.
- RF1_mono + RF3_mono.GDP + Rrf_mono + rib_70_elo2_b0720_1_cplx <-> tl_term_b0720_1_rib_cplx. tl_term_b0720_1_rib1, no gene assigned.
- GTP C10H12N5O14P3 + 2 H2O + tl_term_b0720_1_rib_cplx -> EF-G.GDP + EF-Tu.GDP + RF1_mono_inact + RF3_mono.GDP_inact + Rrf_mono_inact + arg1_tRNA + b0720 [aa] + b0720_mRNA_2 + GDP C10H12N5O11P2 + 3 H+ + 3 Phosphate + rib_70. tl_term_b0720_1_rib2, no gene assigned.
- RF2_mono + RF3_mono.GDP + Rrf_mono + rib_70_elo2_b0720_1_cplx <-> tl_term_b0720_1_rib_cplx2. tl_term_b0720_1_rib_RF2_1, no gene assigned.
- GTP C10H12N5O14P3 + 2 H2O + tl_term_b0720_1_rib_cplx2 -> EF-G.GDP + EF-Tu.GDP + RF2_mono_inact + RF3_mono.GDP_inact + Rrf_mono_inact + arg1_tRNA + b0720 [aa] + b0720_mRNA_2 + GDP C10H12N5O11P2 + 3 H+ + 3 Phosphate + rib_70. tl_term_b0720_1_rib_RF2_2, no gene assigned.
- 25 RF1_mono + 25 RF3_mono.GDP + 25 Rrf_mono + rib_70_elo2_b0720_25_cplx <-> tl_term_b0720_25_rib_cplx. tl_term_b0720_25_rib1, no gene assigned.
- 25 GTP C10H12N5O14P3 + 50 H2O + tl_term_b0720_25_rib_cplx -> 25 EF-G.GDP + 25 EF-Tu.GDP + 25 RF1_mono_inact + 25 RF3_mono.GDP_inact + 25 Rrf_mono_inact + 25 arg1_tRNA + 25 b0720 [aa] + b0720_mRNA_2 + 25 GDP C10H12N5O11P2 + 75 H+ + 75 Phosphate + 25 rib_70. tl_term_b0720_25_rib2, no gene assigned.
- 25 RF2_mono + 25 RF3_mono.GDP + 25 Rrf_mono + rib_70_elo2_b0720_25_cplx <-> tl_term_b0720_25_rib_cplx2. tl_term_b0720_25_rib_RF2_1, no gene assigned.
- 25 GTP C10H12N5O14P3 + 50 H2O + tl_term_b0720_25_rib_cplx2 -> 25 EF-G.GDP + 25 EF-Tu.GDP + 25 RF2_mono_inact + 25 RF3_mono.GDP_inact + 25 Rrf_mono_inact + 25 arg1_tRNA + 25 b0720 [aa] + b0720_mRNA_2 + 25 GDP C10H12N5O11P2 + 75 H+ + 75 Phosphate + 25 rib_70. tl_term_b0720_25_rib_RF2_2, no gene assigned.
- RF1_mono + RF3_mono.GDP + Rrf_mono + rib_70_elo2_b0721_1_cplx <-> tl_term_b0721_1_rib_cplx. tl_term_b0721_1_rib1, no gene assigned.
- GTP C10H12N5O14P3 + 2 H2O + tl_term_b0721_1_rib_cplx -> EF-G.GDP + EF-Tu.GDP + RF1_mono_inact + RF3_mono.GDP_inact + Rrf_mono_inact + b0721 [aa] + b0721_mRNA_2 + GDP C10H12N5O11P2 + 3 H+ + 3 Phosphate + rib_70 + trpT_tRNA. tl_term_b0721_1_rib2, no gene assigned.
- b0721_mRNA_2 -> b0721_mRNA_1 + b0721_min_slack + b0721_max_slack. b0721_CONV2, no gene assigned.
- RF2_mono + RF3_mono.GDP + Rrf_mono + rib_70_elo2_b0721_1_cplx <-> tl_term_b0721_1_rib_cplx2. tl_term_b0721_1_rib_RF2_1, no gene assigned.
- GTP C10H12N5O14P3 + 2 H2O + tl_term_b0721_1_rib_cplx2 -> EF-G.GDP + EF-Tu.GDP + RF2_mono_inact + RF3_mono.GDP_inact + Rrf_mono_inact + b0721 [aa] + b0721_mRNA_2 + GDP C10H12N5O11P2 + 3 H+ + 3 Phosphate + rib_70 + trpT_tRNA. tl_term_b0721_1_rib_RF2_2, no gene assigned.
- 3 RF1_mono + 3 RF3_mono.GDP + 3 Rrf_mono + rib_70_elo2_b0721_3_cplx <-> tl_term_b0721_3_rib_cplx. tl_term_b0721_3_rib1, no gene assigned.
- 3 GTP C10H12N5O14P3 + 6 H2O + tl_term_b0721_3_rib_cplx -> 3 EF-G.GDP + 3 EF-Tu.GDP + 3 RF1_mono_inact + 3 RF3_mono.GDP_inact + 3 Rrf_mono_inact + 3 b0721 [aa] + b0721_mRNA_2 + 3 GDP C10H12N5O11P2 + 9 H+ + 9 Phosphate + 3 rib_70 + 3 trpT_tRNA. tl_term_b0721_3_rib2, no gene assigned.
- 3 RF2_mono + 3 RF3_mono.GDP + 3 Rrf_mono + rib_70_elo2_b0721_3_cplx <-> tl_term_b0721_3_rib_cplx2. tl_term_b0721_3_rib_RF2_1, no gene assigned.
- 3 GTP C10H12N5O14P3 + 6 H2O + tl_term_b0721_3_rib_cplx2 -> 3 EF-G.GDP + 3 EF-Tu.GDP + 3 RF2_mono_inact + 3 RF3_mono.GDP_inact + 3 Rrf_mono_inact + 3 b0721 [aa] + b0721_mRNA_2 + 3 GDP C10H12N5O11P2 + 9 H+ + 9 Phosphate + 3 rib_70 + 3 trpT_tRNA. tl_term_b0721_3_rib_RF2_2, no gene assigned.
- 7 RF1_mono + 7 RF3_mono.GDP + 7 Rrf_mono + rib_70_elo2_b0721_7_cplx <-> tl_term_b0721_7_rib_cplx. tl_term_b0721_7_rib1, no gene assigned.
- 7 GTP C10H12N5O14P3 + 14 H2O + tl_term_b0721_7_rib_cplx -> 7 EF-G.GDP + 7 EF-Tu.GDP + 7 RF1_mono_inact + 7 RF3_mono.GDP_inact + 7 Rrf_mono_inact + 7 b0721 [aa] + b0721_mRNA_2 + 7 GDP C10H12N5O11P2 + 21 H+ + 21 Phosphate + 7 rib_70 + 7 trpT_tRNA. tl_term_b0721_7_rib2, no gene assigned.
- 7 RF2_mono + 7 RF3_mono.GDP + 7 Rrf_mono + rib_70_elo2_b0721_7_cplx <-> tl_term_b0721_7_rib_cplx2. tl_term_b0721_7_rib_RF2_1, no gene assigned.
- 7 GTP C10H12N5O14P3 + 14 H2O + tl_term_b0721_7_rib_cplx2 -> 7 EF-G.GDP + 7 EF-Tu.GDP + 7 RF2_mono_inact + 7 RF3_mono.GDP_inact + 7 Rrf_mono_inact + 7 b0721 [aa] + b0721_mRNA_2 + 7 GDP C10H12N5O11P2 + 21 H+ + 21 Phosphate + 7 rib_70 + 7 trpT_tRNA. tl_term_b0721_7_rib_RF2_2, no gene assigned.
- RF1_mono + RF3_mono.GDP + Rrf_mono + rib_70_elo2_b0722_1_cplx <-> tl_term_b0722_1_rib_cplx. tl_term_b0722_1_rib1, no gene assigned.
- GTP C10H12N5O14P3 + 2 H2O + tl_term_b0722_1_rib_cplx -> EF-G.GDP + EF-Tu.GDP + RF1_mono_inact + RF3_mono.GDP_inact + Rrf_mono_inact + b0722 [aa] + b0722_mRNA_2 + GDP C10H12N5O11P2 + 3 H+ + 3 Phosphate + rib_70 + val1_tRNA. tl_term_b0722_1_rib2, no gene assigned.
- b0722_mRNA_2 -> b0722_mRNA_1 + b0722_min_slack + b0722_max_slack. b0722_CONV2, no gene assigned.
- 3 RF1_mono + 3 RF3_mono.GDP + 3 Rrf_mono + rib_70_elo2_b0722_3_cplx <-> tl_term_b0722_3_rib_cplx. tl_term_b0722_3_rib1, no gene assigned.
- 3 GTP C10H12N5O14P3 + 6 H2O + tl_term_b0722_3_rib_cplx -> 3 EF-G.GDP + 3 EF-Tu.GDP + 3 RF1_mono_inact + 3 RF3_mono.GDP_inact + 3 Rrf_mono_inact + 3 b0722 [aa] + b0722_mRNA_2 + 3 GDP C10H12N5O11P2 + 9 H+ + 9 Phosphate + 3 rib_70 + 3 val1_tRNA. tl_term_b0722_3_rib2, no gene assigned.
- 6 RF1_mono + 6 RF3_mono.GDP + 6 Rrf_mono + rib_70_elo2_b0722_6_cplx <-> tl_term_b0722_6_rib_cplx. tl_term_b0722_6_rib1, no gene assigned.
- 6 GTP C10H12N5O14P3 + 12 H2O + tl_term_b0722_6_rib_cplx -> 6 EF-G.GDP + 6 EF-Tu.GDP + 6 RF1_mono_inact + 6 RF3_mono.GDP_inact + 6 Rrf_mono_inact + 6 b0722 [aa] + b0722_mRNA_2 + 6 GDP C10H12N5O11P2 + 18 H+ + 18 Phosphate + 6 rib_70 + 6 val1_tRNA. tl_term_b0722_6_rib2, no gene assigned.
- 17 RF1_mono + 17 RF3_mono.GDP + 17 Rrf_mono + rib_70_elo2_b0723_17_cplx <-> tl_term_b0723_17_rib_cplx. tl_term_b0723_17_rib1, no gene assigned.
- 17 GTP C10H12N5O14P3 + 34 H2O + tl_term_b0723_17_rib_cplx -> 17 EF-G.GDP + 17 EF-Tu.GDP + 17 RF1_mono_inact + 17 RF3_mono.GDP_inact + 17 Rrf_mono_inact + 17 b0723 [aa] + b0723_mRNA_2 + 17 GDP C10H12N5O11P2 + 51 H+ + 51 Phosphate + 17 rib_70 + 17 tyr1_tRNA. tl_term_b0723_17_rib2, no gene assigned.
- b0723_mRNA_2 -> b0723_mRNA_1 + b0723_min_slack + b0723_max_slack. b0723_CONV2, no gene assigned.
- 17 RF2_mono + 17 RF3_mono.GDP + 17 Rrf_mono + rib_70_elo2_b0723_17_cplx <-> tl_term_b0723_17_rib_cplx2. tl_term_b0723_17_rib_RF2_1, no gene assigned.
- 17 GTP C10H12N5O14P3 + 34 H2O + tl_term_b0723_17_rib_cplx2 -> 17 EF-G.GDP + 17 EF-Tu.GDP + 17 RF2_mono_inact + 17 RF3_mono.GDP_inact + 17 Rrf_mono_inact + 17 b0723 [aa] + b0723_mRNA_2 + 17 GDP C10H12N5O11P2 + 51 H+ + 51 Phosphate + 17 rib_70 + 17 tyr1_tRNA. tl_term_b0723_17_rib_RF2_2, no gene assigned.
- RF1_mono + RF3_mono.GDP + Rrf_mono + rib_70_elo2_b0723_1_cplx <-> tl_term_b0723_1_rib_cplx. tl_term_b0723_1_rib1, no gene assigned.
- GTP C10H12N5O14P3 + 2 H2O + tl_term_b0723_1_rib_cplx -> EF-G.GDP + EF-Tu.GDP + RF1_mono_inact + RF3_mono.GDP_inact + Rrf_mono_inact + b0723 [aa] + b0723_mRNA_2 + GDP C10H12N5O11P2 + 3 H+ + 3 Phosphate + rib_70 + tyr1_tRNA. tl_term_b0723_1_rib2, no gene assigned.
- RF2_mono + RF3_mono.GDP + Rrf_mono + rib_70_elo2_b0723_1_cplx <-> tl_term_b0723_1_rib_cplx2. tl_term_b0723_1_rib_RF2_1, no gene assigned.
- GTP C10H12N5O14P3 + 2 H2O + tl_term_b0723_1_rib_cplx2 -> EF-G.GDP + EF-Tu.GDP + RF2_mono_inact + RF3_mono.GDP_inact + Rrf_mono_inact + b0723 [aa] + b0723_mRNA_2 + GDP C10H12N5O11P2 + 3 H+ + 3 Phosphate + rib_70 + tyr1_tRNA. tl_term_b0723_1_rib_RF2_2, no gene assigned.
- 34 RF1_mono + 34 RF3_mono.GDP + 34 Rrf_mono + rib_70_elo2_b0723_34_cplx <-> tl_term_b0723_34_rib_cplx. tl_term_b0723_34_rib1, no gene assigned.
- 34 GTP C10H12N5O14P3 + 68 H2O + tl_term_b0723_34_rib_cplx -> 34 EF-G.GDP + 34 EF-Tu.GDP + 34 RF1_mono_inact + 34 RF3_mono.GDP_inact + 34 Rrf_mono_inact + 34 b0723 [aa] + b0723_mRNA_2 + 34 GDP C10H12N5O11P2 + 102 H+ + 102 Phosphate + 34 rib_70 + 34 tyr1_tRNA. tl_term_b0723_34_rib2, no gene assigned.
- 34 RF2_mono + 34 RF3_mono.GDP + 34 Rrf_mono + rib_70_elo2_b0723_34_cplx <-> tl_term_b0723_34_rib_cplx2. tl_term_b0723_34_rib_RF2_1, no gene assigned.
- 34 GTP C10H12N5O14P3 + 68 H2O + tl_term_b0723_34_rib_cplx2 -> 34 EF-G.GDP + 34 EF-Tu.GDP + 34 RF2_mono_inact + 34 RF3_mono.GDP_inact + 34 Rrf_mono_inact + 34 b0723 [aa] + b0723_mRNA_2 + 34 GDP C10H12N5O11P2 + 102 H+ + 102 Phosphate + 34 rib_70 + 34 tyr1_tRNA. tl_term_b0723_34_rib_RF2_2, no gene assigned.
- 14 RF1_mono + 14 RF3_mono.GDP + 14 Rrf_mono + rib_70_elo2_b0724_14_cplx <-> tl_term_b0724_14_rib_cplx. tl_term_b0724_14_rib1, no gene assigned.
- 14 GTP C10H12N5O14P3 + 28 H2O + tl_term_b0724_14_rib_cplx -> 14 EF-G.GDP + 14 EF-Tu.GDP + 14 RF1_mono_inact + 14 RF3_mono.GDP_inact + 14 Rrf_mono_inact + 14 ala1_tRNA + 14 b0724 [aa] + b0724_mRNA_2 + 14 GDP C10H12N5O11P2 + 42 H+ + 42 Phosphate + 14 rib_70. tl_term_b0724_14_rib2, no gene assigned.
- b0724_mRNA_2 -> b0724_mRNA_1 + b0724_min_slack + b0724_max_slack. b0724_CONV2, no gene assigned.
- 14 RF2_mono + 14 RF3_mono.GDP + 14 Rrf_mono + rib_70_elo2_b0724_14_cplx <-> tl_term_b0724_14_rib_cplx2. tl_term_b0724_14_rib_RF2_1, no gene assigned.
- 14 GTP C10H12N5O14P3 + 28 H2O + tl_term_b0724_14_rib_cplx2 -> 14 EF-G.GDP + 14 EF-Tu.GDP + 14 RF2_mono_inact + 14 RF3_mono.GDP_inact + 14 Rrf_mono_inact + 14 ala1_tRNA + 14 b0724 [aa] + b0724_mRNA_2 + 14 GDP C10H12N5O11P2 + 42 H+ + 42 Phosphate + 14 rib_70. tl_term_b0724_14_rib_RF2_2, no gene assigned.
- RF1_mono + RF3_mono.GDP + Rrf_mono + rib_70_elo2_b0724_1_cplx <-> tl_term_b0724_1_rib_cplx. tl_term_b0724_1_rib1, no gene assigned.
- GTP C10H12N5O14P3 + 2 H2O + tl_term_b0724_1_rib_cplx -> EF-G.GDP + EF-Tu.GDP + RF1_mono_inact + RF3_mono.GDP_inact + Rrf_mono_inact + ala1_tRNA + b0724 [aa] + b0724_mRNA_2 + GDP C10H12N5O11P2 + 3 H+ + 3 Phosphate + rib_70. tl_term_b0724_1_rib2, no gene assigned.
- RF2_mono + RF3_mono.GDP + Rrf_mono + rib_70_elo2_b0724_1_cplx <-> tl_term_b0724_1_rib_cplx2. tl_term_b0724_1_rib_RF2_1, no gene assigned.
- GTP C10H12N5O14P3 + 2 H2O + tl_term_b0724_1_rib_cplx2 -> EF-G.GDP + EF-Tu.GDP + RF2_mono_inact + RF3_mono.GDP_inact + Rrf_mono_inact + ala1_tRNA + b0724 [aa] + b0724_mRNA_2 + GDP C10H12N5O11P2 + 3 H+ + 3 Phosphate + rib_70. tl_term_b0724_1_rib_RF2_2, no gene assigned.
- 7 RF1_mono + 7 RF3_mono.GDP + 7 Rrf_mono + rib_70_elo2_b0724_7_cplx <-> tl_term_b0724_7_rib_cplx. tl_term_b0724_7_rib1, no gene assigned.
- 7 GTP C10H12N5O14P3 + 14 H2O + tl_term_b0724_7_rib_cplx -> 7 EF-G.GDP + 7 EF-Tu.GDP + 7 RF1_mono_inact + 7 RF3_mono.GDP_inact + 7 Rrf_mono_inact + 7 ala1_tRNA + 7 b0724 [aa] + b0724_mRNA_2 + 7 GDP C10H12N5O11P2 + 21 H+ + 21 Phosphate + 7 rib_70. tl_term_b0724_7_rib2, no gene assigned.
- 7 RF2_mono + 7 RF3_mono.GDP + 7 Rrf_mono + rib_70_elo2_b0724_7_cplx <-> tl_term_b0724_7_rib_cplx2. tl_term_b0724_7_rib_RF2_1, no gene assigned.
- 7 GTP C10H12N5O14P3 + 14 H2O + tl_term_b0724_7_rib_cplx2 -> 7 EF-G.GDP + 7 EF-Tu.GDP + 7 RF2_mono_inact + 7 RF3_mono.GDP_inact + 7 Rrf_mono_inact + 7 ala1_tRNA + 7 b0724 [aa] + b0724_mRNA_2 + 7 GDP C10H12N5O11P2 + 21 H+ + 21 Phosphate + 7 rib_70. tl_term_b0724_7_rib_RF2_2, no gene assigned.
- RF1_mono + RF3_mono.GDP + Rrf_mono + rib_70_elo2_b0726_1_cplx <-> tl_term_b0726_1_rib_cplx. tl_term_b0726_1_rib1, no gene assigned.
- GTP C10H12N5O14P3 + 2 H2O + tl_term_b0726_1_rib_cplx -> EF-G.GDP + EF-Tu.GDP + RF1_mono_inact + RF3_mono.GDP_inact + Rrf_mono_inact + b0726 [aa] + b0726_mRNA_2 + GDP C10H12N5O11P2 + glu1_tRNA + 3 H+ + 3 Phosphate + rib_70. tl_term_b0726_1_rib2, no gene assigned.
- b0726_mRNA_2 -> b0726_mRNA_1 + b0726_min_slack + b0726_max_slack. b0726_CONV2, no gene assigned.
- RF2_mono + RF3_mono.GDP + Rrf_mono + rib_70_elo2_b0726_1_cplx <-> tl_term_b0726_1_rib_cplx2. tl_term_b0726_1_rib_RF2_1, no gene assigned.
- GTP C10H12N5O14P3 + 2 H2O + tl_term_b0726_1_rib_cplx2 -> EF-G.GDP + EF-Tu.GDP + RF2_mono_inact + RF3_mono.GDP_inact + Rrf_mono_inact + b0726 [aa] + b0726_mRNA_2 + GDP C10H12N5O11P2 + glu1_tRNA + 3 H+ + 3 Phosphate + rib_70. tl_term_b0726_1_rib_RF2_2, no gene assigned.
- 27 RF1_mono + 27 RF3_mono.GDP + 27 Rrf_mono + rib_70_elo2_b0726_27_cplx <-> tl_term_b0726_27_rib_cplx. tl_term_b0726_27_rib1, no gene assigned.
- 27 GTP C10H12N5O14P3 + 54 H2O + tl_term_b0726_27_rib_cplx -> 27 EF-G.GDP + 27 EF-Tu.GDP + 27 RF1_mono_inact + 27 RF3_mono.GDP_inact + 27 Rrf_mono_inact + 27 b0726 [aa] + b0726_mRNA_2 + 27 GDP C10H12N5O11P2 + 27 glu1_tRNA + 81 H+ + 81 Phosphate + 27 rib_70. tl_term_b0726_27_rib2, no gene assigned.
- 27 RF2_mono + 27 RF3_mono.GDP + 27 Rrf_mono + rib_70_elo2_b0726_27_cplx <-> tl_term_b0726_27_rib_cplx2. tl_term_b0726_27_rib_RF2_1, no gene assigned.
- 27 GTP C10H12N5O14P3 + 54 H2O + tl_term_b0726_27_rib_cplx2 -> 27 EF-G.GDP + 27 EF-Tu.GDP + 27 RF2_mono_inact + 27 RF3_mono.GDP_inact + 27 Rrf_mono_inact + 27 b0726 [aa] + b0726_mRNA_2 + 27 GDP C10H12N5O11P2 + 27 glu1_tRNA + 81 H+ + 81 Phosphate + 27 rib_70. tl_term_b0726_27_rib_RF2_2, no gene assigned.
- 54 RF1_mono + 54 RF3_mono.GDP + 54 Rrf_mono + rib_70_elo2_b0726_54_cplx <-> tl_term_b0726_54_rib_cplx. tl_term_b0726_54_rib1, no gene assigned.
- 54 GTP C10H12N5O14P3 + 108 H2O + tl_term_b0726_54_rib_cplx -> 54 EF-G.GDP + 54 EF-Tu.GDP + 54 RF1_mono_inact + 54 RF3_mono.GDP_inact + 54 Rrf_mono_inact + 54 b0726 [aa] + b0726_mRNA_2 + 54 GDP C10H12N5O11P2 + 54 glu1_tRNA + 162 H+ + 162 Phosphate + 54 rib_70. tl_term_b0726_54_rib2, no gene assigned.
- 54 RF2_mono + 54 RF3_mono.GDP + 54 Rrf_mono + rib_70_elo2_b0726_54_cplx <-> tl_term_b0726_54_rib_cplx2. tl_term_b0726_54_rib_RF2_1, no gene assigned.
- 54 GTP C10H12N5O14P3 + 108 H2O + tl_term_b0726_54_rib_cplx2 -> 54 EF-G.GDP + 54 EF-Tu.GDP + 54 RF2_mono_inact + 54 RF3_mono.GDP_inact + 54 Rrf_mono_inact + 54 b0726 [aa] + b0726_mRNA_2 + 54 GDP C10H12N5O11P2 + 54 glu1_tRNA + 162 H+ + 162 Phosphate + 54 rib_70. tl_term_b0726_54_rib_RF2_2, no gene assigned.
- 11 RF2_mono + 11 RF3_mono.GDP + 11 Rrf_mono + rib_70_elo2_b0727_11_cplx <-> tl_term_b0727_11_rib_cplx. tl_term_b0727_11_rib1, no gene assigned.
- 11 GTP C10H12N5O14P3 + 22 H2O + tl_term_b0727_11_rib_cplx -> 11 EF-G.GDP + 11 EF-Tu.GDP + 11 RF2_mono_inact + 11 RF3_mono.GDP_inact + 11 Rrf_mono_inact + 11 b0727 [aa] + b0727_mRNA_2 + 11 GDP C10H12N5O11P2 + 33 H+ + 33 Phosphate + 11 rib_70 + 11 val1_tRNA. tl_term_b0727_11_rib2, no gene assigned.
- b0727_mRNA_2 -> b0727_mRNA_1 + b0727_min_slack + b0727_max_slack. b0727_CONV2, no gene assigned.
- RF2_mono + RF3_mono.GDP + Rrf_mono + rib_70_elo2_b0727_1_cplx <-> tl_term_b0727_1_rib_cplx. tl_term_b0727_1_rib1, no gene assigned.
- GTP C10H12N5O14P3 + 2 H2O + tl_term_b0727_1_rib_cplx -> EF-G.GDP + EF-Tu.GDP + RF2_mono_inact + RF3_mono.GDP_inact + Rrf_mono_inact + b0727 [aa] + b0727_mRNA_2 + GDP C10H12N5O11P2 + 3 H+ + 3 Phosphate + rib_70 + val1_tRNA. tl_term_b0727_1_rib2, no gene assigned.
- 23 RF2_mono + 23 RF3_mono.GDP + 23 Rrf_mono + rib_70_elo2_b0727_23_cplx <-> tl_term_b0727_23_rib_cplx. tl_term_b0727_23_rib1, no gene assigned.
- 23 GTP C10H12N5O14P3 + 46 H2O + tl_term_b0727_23_rib_cplx -> 23 EF-G.GDP + 23 EF-Tu.GDP + 23 RF2_mono_inact + 23 RF3_mono.GDP_inact + 23 Rrf_mono_inact + 23 b0727 [aa] + b0727_mRNA_2 + 23 GDP C10H12N5O11P2 + 69 H+ + 69 Phosphate + 23 rib_70 + 23 val1_tRNA. tl_term_b0727_23_rib2, no gene assigned.
- 11 RF1_mono + 11 RF3_mono.GDP + 11 Rrf_mono + rib_70_elo2_b0728_11_cplx <-> tl_term_b0728_11_rib_cplx. tl_term_b0728_11_rib1, no gene assigned.
- 11 GTP C10H12N5O14P3 + 22 H2O + tl_term_b0728_11_rib_cplx -> 11 EF-G.GDP + 11 EF-Tu.GDP + 11 RF1_mono_inact + 11 RF3_mono.GDP_inact + 11 Rrf_mono_inact + 11 b0728 [aa] + b0728_mRNA_2 + 11 GDP C10H12N5O11P2 + 33 H+ + 11 lys1_tRNA + 33 Phosphate + 11 rib_70. tl_term_b0728_11_rib2, no gene assigned.
- b0728_mRNA_2 -> b0728_mRNA_1 + b0728_min_slack + b0728_max_slack. b0728_CONV2, no gene assigned.
- 11 RF2_mono + 11 RF3_mono.GDP + 11 Rrf_mono + rib_70_elo2_b0728_11_cplx <-> tl_term_b0728_11_rib_cplx2. tl_term_b0728_11_rib_RF2_1, no gene assigned.
- 11 GTP C10H12N5O14P3 + 22 H2O + tl_term_b0728_11_rib_cplx2 -> 11 EF-G.GDP + 11 EF-Tu.GDP + 11 RF2_mono_inact + 11 RF3_mono.GDP_inact + 11 Rrf_mono_inact + 11 b0728 [aa] + b0728_mRNA_2 + 11 GDP C10H12N5O11P2 + 33 H+ + 11 lys1_tRNA + 33 Phosphate + 11 rib_70. tl_term_b0728_11_rib_RF2_2, no gene assigned.
- RF1_mono + RF3_mono.GDP + Rrf_mono + rib_70_elo2_b0728_1_cplx <-> tl_term_b0728_1_rib_cplx. tl_term_b0728_1_rib1, no gene assigned.
- GTP C10H12N5O14P3 + 2 H2O + tl_term_b0728_1_rib_cplx -> EF-G.GDP + EF-Tu.GDP + RF1_mono_inact + RF3_mono.GDP_inact + Rrf_mono_inact + b0728 [aa] + b0728_mRNA_2 + GDP C10H12N5O11P2 + 3 H+ + lys1_tRNA + 3 Phosphate + rib_70. tl_term_b0728_1_rib2, no gene assigned.
- RF2_mono + RF3_mono.GDP + Rrf_mono + rib_70_elo2_b0728_1_cplx <-> tl_term_b0728_1_rib_cplx2. tl_term_b0728_1_rib_RF2_1, no gene assigned.
- GTP C10H12N5O14P3 + 2 H2O + tl_term_b0728_1_rib_cplx2 -> EF-G.GDP + EF-Tu.GDP + RF2_mono_inact + RF3_mono.GDP_inact + Rrf_mono_inact + b0728 [aa] + b0728_mRNA_2 + GDP C10H12N5O11P2 + 3 H+ + lys1_tRNA + 3 Phosphate + rib_70. tl_term_b0728_1_rib_RF2_2, no gene assigned.
- 22 RF1_mono + 22 RF3_mono.GDP + 22 Rrf_mono + rib_70_elo2_b0728_22_cplx <-> tl_term_b0728_22_rib_cplx. tl_term_b0728_22_rib1, no gene assigned.
- 22 GTP C10H12N5O14P3 + 44 H2O + tl_term_b0728_22_rib_cplx -> 22 EF-G.GDP + 22 EF-Tu.GDP + 22 RF1_mono_inact + 22 RF3_mono.GDP_inact + 22 Rrf_mono_inact + 22 b0728 [aa] + b0728_mRNA_2 + 22 GDP C10H12N5O11P2 + 66 H+ + 22 lys1_tRNA + 66 Phosphate + 22 rib_70. tl_term_b0728_22_rib2, no gene assigned.
- 22 RF2_mono + 22 RF3_mono.GDP + 22 Rrf_mono + rib_70_elo2_b0728_22_cplx <-> tl_term_b0728_22_rib_cplx2. tl_term_b0728_22_rib_RF2_1, no gene assigned.
- 22 GTP C10H12N5O14P3 + 44 H2O + tl_term_b0728_22_rib_cplx2 -> 22 EF-G.GDP + 22 EF-Tu.GDP + 22 RF2_mono_inact + 22 RF3_mono.GDP_inact + 22 Rrf_mono_inact + 22 b0728 [aa] + b0728_mRNA_2 + 22 GDP C10H12N5O11P2 + 66 H+ + 22 lys1_tRNA + 66 Phosphate + 22 rib_70. tl_term_b0728_22_rib_RF2_2, no gene assigned.
- 17 RF1_mono + 17 RF3_mono.GDP + 17 Rrf_mono + rib_70_elo2_b0729_17_cplx <-> tl_term_b0729_17_rib_cplx. tl_term_b0729_17_rib1, no gene assigned.
- 17 GTP C10H12N5O14P3 + 34 H2O + tl_term_b0729_17_rib_cplx -> 17 EF-G.GDP + 17 EF-Tu.GDP + 17 RF1_mono_inact + 17 RF3_mono.GDP_inact + 17 Rrf_mono_inact + 17 b0729 [aa] + b0729_mRNA_2 + 17 GDP C10H12N5O11P2 + 51 H+ + 17 lys1_tRNA + 51 Phosphate + 17 rib_70. tl_term_b0729_17_rib2, no gene assigned.
- b0729_mRNA_2 -> b0729_mRNA_1 + b0729_min_slack + b0729_max_slack. b0729_CONV2, no gene assigned.
- 17 RF2_mono + 17 RF3_mono.GDP + 17 Rrf_mono + rib_70_elo2_b0729_17_cplx <-> tl_term_b0729_17_rib_cplx2. tl_term_b0729_17_rib_RF2_1, no gene assigned.
- 17 GTP C10H12N5O14P3 + 34 H2O + tl_term_b0729_17_rib_cplx2 -> 17 EF-G.GDP + 17 EF-Tu.GDP + 17 RF2_mono_inact + 17 RF3_mono.GDP_inact + 17 Rrf_mono_inact + 17 b0729 [aa] + b0729_mRNA_2 + 17 GDP C10H12N5O11P2 + 51 H+ + 17 lys1_tRNA + 51 Phosphate + 17 rib_70. tl_term_b0729_17_rib_RF2_2, no gene assigned.
- RF1_mono + RF3_mono.GDP + Rrf_mono + rib_70_elo2_b0729_1_cplx <-> tl_term_b0729_1_rib_cplx. tl_term_b0729_1_rib1, no gene assigned.
- GTP C10H12N5O14P3 + 2 H2O + tl_term_b0729_1_rib_cplx -> EF-G.GDP + EF-Tu.GDP + RF1_mono_inact + RF3_mono.GDP_inact + Rrf_mono_inact + b0729 [aa] + b0729_mRNA_2 + GDP C10H12N5O11P2 + 3 H+ + lys1_tRNA + 3 Phosphate + rib_70. tl_term_b0729_1_rib2, no gene assigned.
- RF2_mono + RF3_mono.GDP + Rrf_mono + rib_70_elo2_b0729_1_cplx <-> tl_term_b0729_1_rib_cplx2. tl_term_b0729_1_rib_RF2_1, no gene assigned.
- GTP C10H12N5O14P3 + 2 H2O + tl_term_b0729_1_rib_cplx2 -> EF-G.GDP + EF-Tu.GDP + RF2_mono_inact + RF3_mono.GDP_inact + Rrf_mono_inact + b0729 [aa] + b0729_mRNA_2 + GDP C10H12N5O11P2 + 3 H+ + lys1_tRNA + 3 Phosphate + rib_70. tl_term_b0729_1_rib_RF2_2, no gene assigned.
- 8 RF1_mono + 8 RF3_mono.GDP + 8 Rrf_mono + rib_70_elo2_b0729_8_cplx <-> tl_term_b0729_8_rib_cplx. tl_term_b0729_8_rib1, no gene assigned.
- 8 GTP C10H12N5O14P3 + 16 H2O + tl_term_b0729_8_rib_cplx -> 8 EF-G.GDP + 8 EF-Tu.GDP + 8 RF1_mono_inact + 8 RF3_mono.GDP_inact + 8 Rrf_mono_inact + 8 b0729 [aa] + b0729_mRNA_2 + 8 GDP C10H12N5O11P2 + 24 H+ + 8 lys1_tRNA + 24 Phosphate + 8 rib_70. tl_term_b0729_8_rib2, no gene assigned.
- 8 RF2_mono + 8 RF3_mono.GDP + 8 Rrf_mono + rib_70_elo2_b0729_8_cplx <-> tl_term_b0729_8_rib_cplx2. tl_term_b0729_8_rib_RF2_1, no gene assigned.
- 8 GTP C10H12N5O14P3 + 16 H2O + tl_term_b0729_8_rib_cplx2 -> 8 EF-G.GDP + 8 EF-Tu.GDP + 8 RF2_mono_inact + 8 RF3_mono.GDP_inact + 8 Rrf_mono_inact + 8 b0729 [aa] + b0729_mRNA_2 + 8 GDP C10H12N5O11P2 + 24 H+ + 8 lys1_tRNA + 24 Phosphate + 8 rib_70. tl_term_b0729_8_rib_RF2_2, no gene assigned.
- 19 RF1_mono + 19 RF3_mono.GDP + 19 Rrf_mono + rib_70_elo2_b0731_19_cplx <-> tl_term_b0731_19_rib_cplx. tl_term_b0731_19_rib1, no gene assigned.
- 19 GTP C10H12N5O14P3 + 38 H2O + tl_term_b0731_19_rib_cplx -> 19 EF-G.GDP + 19 EF-Tu.GDP + 19 RF1_mono_inact + 19 RF3_mono.GDP_inact + 19 Rrf_mono_inact + 19 b0731 [aa] + b0731_mRNA_2 + 19 GDP C10H12N5O11P2 + 57 H+ + 57 Phosphate + 19 proM_tRNA + 19 rib_70. tl_term_b0731_19_rib2, no gene assigned.
- b0731_mRNA_2 -> b0731_mRNA_1 + b0731_min_slack + b0731_max_slack. b0731_CONV2, no gene assigned.
- 19 RF2_mono + 19 RF3_mono.GDP + 19 Rrf_mono + rib_70_elo2_b0731_19_cplx <-> tl_term_b0731_19_rib_cplx2. tl_term_b0731_19_rib_RF2_1, no gene assigned.